One carbon pool by folate - Escherichia coli SMS-3-5 (environmental)
KEGG pathway ecm00670
Organism: Escherichia coli SMS-3-5 (environmental) (Prokaryotes > Bacteria > Enterobacteria > Escherichia)
Projected from a reference pathway through KEGG orthologs, so not all of it need apply to this organism.
Class: Metabolism > Metabolism of cofactors and vitamins

C1-unit interconversion, prokaryotes (module M00140, partly present):
1) Tetrahydrofolate <=> 5,10-Methylenetetrahydrofolate. 5,10-Methylenetetrahydrofolate + Glycine + H2O <=> Tetrahydrofolate + L-Serine (R00945, EC 2.1.2.1). Catalysed by glycine hydroxymethyltransferase: glyA (EcSMS35_2704).
2) 5,10-Methylenetetrahydrofolate <=> 5,10-Methenyltetrahydrofolate. 5,10-Methylenetetrahydrofolate + NADP+ <=> 5,10-Methenyltetrahydrofolate + NADPH (R01220, EC 1.5.1.5). Catalysed by methylenetetrahydrofolate dehydrogenase (NADP+) / methenyltetrahydrofolate cyclohydrolase: folD (EcSMS35_0574).
3) 5,10-Methenyltetrahydrofolate <=> 10-Formyltetrahydrofolate. 5,10-Methenyltetrahydrofolate + H2O <=> 10-Formyltetrahydrofolate + H+ (R01655, EC 3.5.4.9). Catalysed by methylenetetrahydrofolate dehydrogenase (NADP+) / methenyltetrahydrofolate cyclohydrolase: folD.
4) 10-Formyltetrahydrofolate <=> Tetrahydrofolate. Reaction R00943. No gene is listed for this step.

Further reactions:
* 5-Methyltetrahydrofolate <=> Tetrahydrofolate. 5-Methyltetrahydrofolate + L-Homocysteine <=> Tetrahydrofolate + L-Methionine (R00946, EC 2.1.1.13). Catalysed by 5-methyltetrahydrofolate--homocysteine methyltransferase: metH (EcSMS35_4472).
* Tetrahydrofolate <=> 5,10-Methylenetetrahydrofolate. [Protein]-S8-aminomethyldihydrolipoyllysine + Tetrahydrofolate <=> Dihydrolipoylprotein + 5,10-Methylenetetrahydrofolate + Ammonia (R04125, EC 2.1.2.10). Catalysed by glycine cleavage system T protein (aminomethyltransferase): gcvT (EcSMS35_3037).
* 5,10-Methylenetetrahydrofolate <=> Dihydrofolate. dUMP + 5,10-Methylenetetrahydrofolate <=> Dihydrofolate + dTMP (R02101, EC 2.1.1.45). Catalysed by thymidylate synthase: thyA (EcSMS35_2974).
* Dihydrofolate <=> Tetrahydrofolate. Tetrahydrofolate + NAD+ <=> Dihydrofolate + NADH + H+ (R00936, EC 1.5.1.3). Catalysed by dihydrofolate reductase: folA (EcSMS35_0050); dihydromonapterin reductase / dihydrofolate reductase: EcSMS35_1592; dihydrofolate reductase (trimethoprim resistance protein): dhfrV (EcSMS35_A0121).
* Dihydrofolate <=> Tetrahydrofolate. Tetrahydrofolate + NADP+ <=> Dihydrofolate + NADPH + H+ (R00939, EC 1.5.1.3). Catalysed by dihydrofolate reductase: folA; dihydromonapterin reductase / dihydrofolate reductase: EcSMS35_1592; dihydrofolate reductase (trimethoprim resistance protein): dhfrV.
* 5,10-Methylenetetrahydrofolate => 5-Methyltetrahydrofolate. 5-Methyltetrahydrofolate + NAD+ <=> 5,10-Methylenetetrahydrofolate + NADH + H+ (R07168, EC 1.5.1.54). Catalysed by methylenetetrahydrofolate reductase (NADH): metF (EcSMS35_4389).
* 5,10-Methenyltetrahydrofolate => Folinic acid. Folinic acid <=> 5,10-Methenyltetrahydrofolate + H2O (R02300, EC 2.1.2.10). Catalysed by glycine cleavage system T protein (aminomethyltransferase): gcvT.
* Folinic acid => 5,10-Methenyltetrahydrofolate. ATP + Folinic acid + H+ <=> ADP + Orthophosphate + 5,10-Methenyltetrahydrofolate (R02301, EC 6.3.3.2). Catalysed by 5-formyltetrahydrofolate cyclo-ligase: EcSMS35_3045.
* 5,10-Methenyltetrahydrofolate => Tetrahydrofolate. 5'-Phosphoribosylglycinamide + 5,10-Methenyltetrahydrofolate + H2O <=> 5'-Phosphoribosyl-N-formylglycinamide + Tetrahydrofolate (R04326, EC 2.1.2.2). Catalysed by phosphoribosylglycinamide formyltransferase 1: purN (EcSMS35_2648).
* 10-Formyltetrahydrofolate => Tetrahydrofolate. 10-Formyltetrahydrofolate + H2O <=> Formate + Tetrahydrofolate (R00944, EC 3.5.1.10). Catalysed by formyltetrahydrofolate deformylase: purU (EcSMS35_1909).
* 10-Formyltetrahydrofolate => Tetrahydrofolate. L-Methionyl-tRNA + 10-Formyltetrahydrofolate <=> Tetrahydrofolate + N-Formylmethionyl-tRNA (R03940, EC 2.1.2.9). Catalysed by methionyl-tRNA formyltransferase: fmt (EcSMS35_3583).
* 10-Formyltetrahydrofolate <=> Tetrahydrofolate. 10-Formyltetrahydrofolate + 5'-Phosphoribosylglycinamide <=> Tetrahydrofolate + 5'-Phosphoribosyl-N-formylglycinamide (R04325, EC 2.1.2.2). Catalysed by phosphoribosylglycinamide formyltransferase 1: purN.
* 10-Formyltetrahydrofolate <=> Tetrahydrofolate. 10-Formyltetrahydrofolate + 1-(5'-Phosphoribosyl)-5-amino-4-imidazolecarboxamide <=> Tetrahydrofolate + 1-(5'-Phosphoribosyl)-5-formamido-4-imidazolecarboxamide (R04560, EC 2.1.2.3). Catalysed by phosphoribosylaminoimidazolecarboxamide formyltransferase / IMP cyclohydrolase: purH (EcSMS35_4455).
* Folate => Tetrahydrofolate. Tetrahydrofolate + 2 NAD+ <=> Folate + 2 NADH + 2 H+ (R00937, EC 1.5.1.3). Catalysed by dihydrofolate reductase: folA; dihydrofolate reductase (trimethoprim resistance protein): dhfrV.
* Folate => Tetrahydrofolate. Tetrahydrofolate + 2 NADP+ <=> Folate + 2 NADPH + 2 H+ (R00940, EC 1.5.1.3). Catalysed by dihydrofolate reductase: folA; dihydrofolate reductase (trimethoprim resistance protein): dhfrV.
* Folate <=> Dihydrofolate. Dihydrofolate + NAD+ <=> Folate + NADH + H+ (R02235, EC 1.5.1.3). Catalysed by dihydrofolate reductase: folA; dihydrofolate reductase (trimethoprim resistance protein): dhfrV.
* Folate <=> Dihydrofolate. Dihydrofolate + NADP+ <=> Folate + NADPH + H+ (R02236, EC 1.5.1.3). Catalysed by dihydrofolate reductase: folA; dihydrofolate reductase (trimethoprim resistance protein): dhfrV.

Modules complete in this genome:
* Tetrahydrofolate biosynthesis, GTP => THF (M00126)
* Betaine biosynthesis, choline => betaine (M00555)
* Glycine cleavage system (M00621)
